glyoxylate cycle in an organism or community that the file does not name
Subsystem of MGYG000316747.gff (ParkinsonLab/ChickenGIT_modeling), a genome-scale metabolic model of an organism or community that the file does not name. It holds 8 reactions and 2 genes.

1. acetyl-CoA:oxaloacetate C-acetyltransferase (thioester-hydrolysing) (rxn00256_c0), EC 2.3.3.3, 2.3.3.16, 2.3.3.1, 4.1.3.7
   H2O + Acetyl-CoA + Oxaloacetate → H+ + CoA + Citrate  (cytosol)
   Genes: MGYG000316747_14_4606_3302
   KEGG R00351; MetaNetX MNXR96920

2. citrate hydroxymutase (rxn00973_c0), EC 4.2.1.3, 4.2.1.4
   Citrate ⇌ Isocitrate  (cytosol)
   Genes: MGYG000316747_53_937_3054
   KEGG R01324; MetaNetX MNXR95384

3. isocitrate hydro-lyase (cis-aconitate-forming) (rxn01388_c0), EC 4.2.1.3, 4.2.1.4
   Isocitrate ⇌ H2O + cis-Aconitate  (cytosol)
   Genes: MGYG000316747_53_937_3054
   KEGG R01900; MetaNetX MNXR95387

4. citrate hydro-lyase (cis-aconitate-forming) (rxn00974_c0), EC 4.2.1.3, 4.2.1.4
   Citrate ⇌ H2O + cis-Aconitate  (cytosol)
   Genes: MGYG000316747_53_937_3054
   KEGG R01325; MetaNetX MNXR95386

5. isocitrate hydro-lyase (cis-aconitate-forming) (rxn15280_c0), EC 4.2.1.3, 4.2.1.4
   D-threo-Isocitric acid ⇌ H2O + cis-Aconitate  (cytosol)
   Genes: MGYG000316747_53_937_3054

6. isocitrate hydro-lyase (cis-aconitate-forming) (rxn15281_c0), EC 4.2.1.3, 4.2.1.4
   D-erythro-Isocitric acid ⇌ H2O + cis-Aconitate  (cytosol)
   Genes: MGYG000316747_53_937_3054

7. citrate hydroxymutase (rxn15171_c0), EC 4.2.1.3, 4.2.1.4
   Citrate ⇌ D-threo-Isocitric acid  (cytosol)
   Genes: MGYG000316747_53_937_3054

8. citrate hydroxymutase (rxn15172_c0), EC 4.2.1.3, 4.2.1.4
   Citrate ⇌ D-erythro-Isocitric acid  (cytosol)
   Genes: MGYG000316747_53_937_3054

Genes: MGYG000316747_14_4606_3302, MGYG000316747_53_937_3054